One subsystem of Nostoc-punctiforme (paromita98/RECONSTRUCTION-OF-GENOME-SCALE-METABOLIC-MODEL), a genome-scale metabolic model of Nostoc punctiforme: 26 reactions and 9 genes.

1. NAD+ phosphohydrolase, EC 3.6.1.9, 3.6.1.19
   H2O + NAD => 2 H+ + AMP + Nicotinamide ribonucleotide  (cytosol)

2. ATP:nicotinamide-nucleotide adenylyltransferase, EC 2.7.7.18
   ATP + Nicotinamide ribonucleotide <=> PPi + NAD  (cytosol)

3. Nicotinamide ribonucleotide phosphohydrolase, EC 3.1.3.5
   H2O + Nicotinamide ribonucleotide => Phosphate + N-Ribosylnicotinamide  (cytosol)
   Genes: NC_010628_1_1111771_1112565

4. Adenosine 5'-monophosphate phosphohydrolase, EC 3.1.3.5
   H2O + AMP => Phosphate + Adenosine  (cytosol)
   Genes: NC_010628_1_1111771_1112565

5. Cytidine-5'-monophosphate phosphohydrolase, EC 3.1.3.5
   H2O + CMP => Phosphate + Cytidine  (cytosol)
   Genes: NC_010628_1_1111771_1112565

6. Uridine 5'-monophosphate phosphohydrolase, EC 3.1.3.5
   H2O + UMP => Phosphate + Uridine  (cytosol)
   Genes: NC_010628_1_1111771_1112565

7. Uridine ribohydrolase, EC 3.2.2.3
   H2O + Uridine <=> Uracil + D-Ribose  (cytosol)
   Genes: NC_010628_1_169874_171532 or NC_010628_1_3687745_3689469 or NC_010628_1_676871_678649 or NC_010628_1_7302438_7304213 or NC_010628_1_7405533_7404022

8. Uridine ribohydrolase, EC 3.2.2.3
   H2O + Uridine <=> Uracil + beta-D-Ribofuranose  (cytosol)
   Genes: NC_010628_1_169874_171532 or NC_010628_1_3687745_3689469 or NC_010628_1_676871_678649 or NC_010628_1_7302438_7304213 or NC_010628_1_7405533_7404022

9. Inosine 5'-monophosphate phosphohydrolase, EC 3.1.3.5
   H2O + IMP => Phosphate + Inosine  (cytosol)
   Genes: NC_010628_1_1111771_1112565

10. Guanosine 5'-monophosphate phosphohydrolase, EC 3.1.3.5
   H2O + GMP => Phosphate + Guanosine  (cytosol)
   Genes: NC_010628_1_1111771_1112565

11. Nicotinamide amidohydrolase, EC 3.5.1.19
   H2O + Nicotinamide => NH3 + Niacin  (cytosol)
   Genes: NC_010628_1_1588152_1586698

12. Nicotinate D-ribonucleotide:diphosphate phosphoribosyltransferase, EC 6.3.4.21, 2.4.2.11
   PRPP + Niacin => PPi + Nicotinate ribonucleotide  (cytosol)
   Genes: NC_010628_1_7063286_7064545

13. ATP:nicotinamide-nucleotide adenylyltransferase, EC 2.7.7.18
   ATP + Nicotinate ribonucleotide <=> PPi + Deamido-NAD  (cytosol)

14. deamido-NAD+:ammonia ligase (AMP-forming), EC 6.3.5.1
   NH3 + ATP + Deamido-NAD => PPi + 2 H+ + NAD + AMP  (cytosol)
   Genes: NC_010628_1_7066111_7067766

15. Deamido-NAD+:L-glutamine amido-ligase (AMP-forming), EC 6.3.5.1
   H2O + ATP + L-Glutamine + Deamido-NAD => PPi + 2 H+ + NAD + L-Glutamate + AMP  (cytosol)
   Genes: NC_010628_1_7066111_7067766

16. Deamino-NAD+ nucleotidohydrolase, EC 3.6.1.9, 3.6.1.19
   H2O + Deamido-NAD => 2 H+ + AMP + Nicotinate ribonucleotide  (cytosol)

17. Nicotinate D-ribonucleotide phosphohydrolase, EC 3.1.3.5
   H2O + Nicotinate ribonucleotide => Phosphate + Nicotinate D-ribonucleoside  (cytosol)
   Genes: NC_010628_1_1111771_1112565

18. nicotinic acid mononucleotide pyrophosphorylase, EC 6.3.4.21, 2.4.2.11
   H2O + ATP + PRPP + Niacin => PPi + Phosphate + H+ + ADP + Nicotinate ribonucleotide  (cytosol)
   Genes: NC_010628_1_7063286_7064545

19. Thymidylate 5'-phosphohydrolase, EC 3.1.3.5
   H2O + dTMP => Phosphate + Thymidine  (cytosol)
   Genes: NC_010628_1_1111771_1112565

20. 2'-Deoxycytidine 5'-monophosphate phosphohydrolase, EC 3.1.3.5
   H2O + dCMP => Phosphate + Deoxycytidine  (cytosol)
   Genes: NC_010628_1_1111771_1112565

21. 2'-Deoxyguanosine 5'-monophosphate phosphohydrolase, EC 3.1.3.5
   H2O + dGMP => Phosphate + Deoxyguanosine  (cytosol)
   Genes: NC_010628_1_1111771_1112565

22. 2'-Deoxyadenosine 5'-monophosphate phosphohydrolase, EC 3.1.3.5
   H2O + dAMP => Phosphate + Deoxyadenosine  (cytosol)
   Genes: NC_010628_1_1111771_1112565

23. 2'-Deoxyuridine 5'-monophosphate phosphohydrolase, EC 3.1.3.5
   H2O + dUMP => Phosphate + Deoxyuridine  (cytosol)
   Genes: NC_010628_1_1111771_1112565

24. Xanthosine 5'-phosphate phosphohydrolase, EC 3.1.3.5
   H2O + XMP => Phosphate + Xanthosine  (cytosol)
   Genes: NC_010628_1_1111771_1112565

25. 5'-ribonucleotide phosphohydrolase, EC 3.1.3.5
   H2O + 5'-Ribonucleotide => Phosphate + H+ + Ribonucleoside  (cytosol)
   Genes: NC_010628_1_1111771_1112565

26. 5'-nucleotidase (dIMP), EC 3.1.3.5
   H2O + dIMP => Phosphate + Deoxyinosine  (cytosol)
   Genes: NC_010628_1_1111771_1112565

Genes: NC_010628_1_1111771_1112565, NC_010628_1_7066111_7067766, NC_010628_1_169874_171532, NC_010628_1_3687745_3689469, NC_010628_1_676871_678649, NC_010628_1_7302438_7304213, NC_010628_1_7405533_7404022, NC_010628_1_1588152_1586698, NC_010628_1_7063286_7064545

Subsystem: pyridine nucleotide cycling (plants)